AGORA2 Pseudomonas fluorescens SS101: Glycerophospholipid metabolism (part 1 of 2)
Organism: Pseudomonas fluorescens SS101
173 reactions and 31 genes.
Reactions are grouped by the subsystem they have in other AGORA2 strains.

- 14-methyl-hexa-decanoyl-ACP + Coenzyme A <-> acyl carrier protein + fa12coa,Anteiso-C17:0 CoA Anteisoheptadecanoyl-CoA in the cytoplasm. 14-methyl-hexa-decanoyl-ACP[acyl-carrier-protein] transferase (EC 2.3.1.180), encoded by PFLSS101_RS01985 or PFLSS101_RS19780. MetaNetX MNXR53361.
- 2-methylbutanoyl-CoA(4-) + acyl carrier protein <-> 2-methylbutanoyl-ACP,2-methylbutyryl-ACP + Coenzyme A in the cytoplasm. 2-methylbutanoyl-CoA[acyl-carrier-protein] transferase (EC 2.3.1.180), encoded by PFLSS101_RS19780 or PFLSS101_RS01985. MetaNetX MNXR53357.
- 12-methyl-tetra-decanoyl-ACP + Coenzyme A <-> acyl carrier protein + fa4coa,Anteiso-C15:0 CoA Anteisopentadecanoyl-CoA in the cytoplasm. 12-methyl-tetra-decanoyl-ACP[acyl-carrier-protein] transferase (EC 2.3.1.180), encoded by PFLSS101_RS01985 or PFLSS101_RS19780. MetaNetX MNXR53360.
- acyl carrier protein + isobutyryl-CoA(4-) <-> 2-methylpropionyl-ACP,isobutyryl-ACP + Coenzyme A in the cytoplasm. 2-methylpropionyl-CoA[acyl-carrier-protein] transferase (EC 2.3.1.180), encoded by PFLSS101_RS19780 or PFLSS101_RS01985. MetaNetX MNXR53359.
- 14-methyl-pentadecanoyl-ACP + Coenzyme A <-> acyl carrier protein + fa6coa,Iso-C16:0 CoA Isohexadecanoyl-CoA in the cytoplasm. 14-methyl-pentadecanoyl-ACP[acyl-carrier-protein] transferase (EC 2.3.1.180), encoded by PFLSS101_RS01985 or PFLSS101_RS19780. MetaNetX MNXR53365.
- 15-methyl-hexa-decanoyl-ACP + Coenzyme A <-> acyl carrier protein + fa11coa, Iso-C17:0 CoA Isoheptadecanoyl-CoA in the cytoplasm. 15-methyl-hexa-decanoyl-ACP[acyl-carrier-protein] transferase (EC 2.3.1.180), encoded by PFLSS101_RS19780 or PFLSS101_RS01985. MetaNetX MNXR53363.
- 13-methyl-tetra-decanoyl-ACP + Coenzyme A <-> acyl carrier protein + fa3coa,Iso-C15:0 CoA Isopentadecanoyl-CoA in the cytoplasm. 13-methyl-tetra-decanoyl-ACP[acyl-carrier-protein] transferase (EC 2.3.1.180), encoded by PFLSS101_RS01985 or PFLSS101_RS19780. MetaNetX MNXR53362.
- 12-methyl-tridecanoyl-ACP + Coenzyme A <-> acyl carrier protein + fa1coa,Iso-C14:0 CoA Isotetradecanoyl-CoA in the cytoplasm. 12-methyl-tridecanoyl-ACP[acyl-carrier-protein] transferase (EC 2.3.1.180), encoded by PFLSS101_RS19780 or PFLSS101_RS01985. MetaNetX MNXR53364.
- acyl carrier protein + Isovaleryl-CoA <-> 3-methylbutanoyl-ACP,isovaleryl-ACP + Coenzyme A in the cytoplasm. 3-methylbutanoyl-CoA[acyl-carrier-protein] transferase (EC 2.3.1.180), encoded by PFLSS101_RS19780 or PFLSS101_RS01985. MetaNetX MNXR53358.
- Coenzyme A + Palmitoyl-ACP (n-C16:0ACP) <-> acyl carrier protein + Palmitoyl-CoA (n-C16:0CoA) in the cytoplasm. hexadecanoyl-ACP[acyl-carrier-protein] transferase (EC 2.3.1.180), encoded by PFLSS101_RS19780 or PFLSS101_RS01985. MetaNetX MNXR78083.
- Coenzyme A + Octadecanoyl-ACP (n-C18:0ACP) <-> acyl carrier protein + Stearoyl-CoA (n-C18:0CoA) in the cytoplasm. stearyl-ACP[acyl-carrier-protein] transferase (EC 2.3.1.180), encoded by PFLSS101_RS19780 or PFLSS101_RS01985. MetaNetX MNXR53368.
- Coenzyme A + Myristoyl-ACP (n-C14:0ACP) <-> acyl carrier protein + Tetradecanoyl-CoA (n-C14:0CoA) in the cytoplasm. tetradecanoyl-ACP[acyl-carrier-protein] transferase (EC 2.3.1.180), encoded by PFLSS101_RS19780 or PFLSS101_RS01985. MetaNetX MNXR53366.
- 1-tetradecanoyl-sn-glycerol 3-phosphate + Tetradecanoyl-CoA (n-C14:0CoA) -> Coenzyme A + 1,2-ditetradecanoyl-sn-glycerol 3-phosphate in the cytoplasm. myristoyl-1-acylglycerol-3-phosphate O-acyltransferase (EC 2.3.1.51), encoded by PFLSS101_RS07060 or PFLSS101_RS26305 or PFLSS101_RS19600 or PFLSS101_RS00120. MetaNetX MNXR94333.
- CTP + proton + 1,2-ditetradecanoyl-sn-glycerol 3-phosphate -> CDP-1,2-ditetradecanoylglycerol + Diphosphate in the cytoplasm. CDP-diacylglycerol synthetase (n-C14:0) (EC 2.7.7.41), encoded by PFLSS101_RS20105 or PFLSS101_RS00115. MetaNetX MNXR82152.
- CDP-1,2-ditetradecanoylglycerol + Glycerol 3-phosphate -> CMP + proton + Phosphatidylglycerophosphate (ditetradecanoyl, n-C14:0) in the cytoplasm. Phosphatidylglycerol synthase (n-C14:0) (EC 2.7.8.5), encoded by PFLSS101_RS00140 or PFLSS101_RS16520. MetaNetX MNXR69693.
- CDP-1,2-ditetradecanoylglycerol + L-serine -> CMP + proton + phosphatidylserine (ditetradecanoyl, n-C14:0) in the cytoplasm. Phosphatidylserine syntase (n-C14:0) (EC 2.7.8.8), encoded by PFLSS101_RS04435 or PFLSS101_RS14305. MetaNetX MNXR69813.
- proton + phosphatidylserine (ditetradecanoyl, n-C14:0) -> Carbon dioxide + phosphatidylethanolamine (ditetradecanoyl, n-C14:0) in the cytoplasm. Phosphatidylserine decarboxylase (n-C14:0) (EC 4.1.1.65), encoded by PFLSS101_RS23810. MetaNetX MNXR69802.
- 1-octadecanoyl-sn-glycerol 3-phosphate + Stearoyl-CoA (n-C18:0CoA) -> Coenzyme A + 1,2-dioctadecanoyl-sn-glycerol 3-phosphate in the cytoplasm. stearoyl-1-acylglycerol-3-phosphate O-acyltransferase (EC 2.3.1.51), encoded by PFLSS101_RS00120 or PFLSS101_RS19600 or PFLSS101_RS26305 or PFLSS101_RS07060. MetaNetX MNXR94334.
- CTP + proton + 1,2-dioctadecanoyl-sn-glycerol 3-phosphate -> CDP-1,2-dioctadecanoylglycerol + Diphosphate in the cytoplasm. CDP-diacylglycerol synthetase (n-C18:0) (EC 2.7.7.41), encoded by PFLSS101_RS00115 or PFLSS101_RS20105. MetaNetX MNXR82154.
- CDP-1,2-dioctadecanoylglycerol + Glycerol 3-phosphate -> CMP + proton + Phosphatidylglycerophosphate (dioctadecanoyl, n-C18:0) in the cytoplasm. Phosphatidylglycerol synthase (n-C18:0) (EC 2.7.8.5), encoded by PFLSS101_RS00140 or PFLSS101_RS16520. MetaNetX MNXR69698.
- Water + Phosphatidylglycerophosphate (dioctadecanoyl, n-C18:0) -> Phosphatidylglycerol (dioctadecanoyl, n-C18:0) + hydrogenphosphate in the cytoplasm. phosphatidylglycerol phosphate phosphatase (n-C18:0) (EC 3.1.3.27), no gene assigned. MetaNetX MNXR69686.
- 2 Phosphatidylglycerol (dioctadecanoyl, n-C18:0) <-> cardiolipin (tetraoctadecanoyl, n-C18:0) + Glycerol in the cytoplasm. stearoyl-cardiolipin synthase (EC 2.7.8.-), encoded by PFLSS101_RS19550 or PFLSS101_RS00185 or PFLSS101_RS03175 or PFLSS101_RS00895. MetaNetX MNXR80555.
- 2 Phosphatidylglycerol (ditetradecanoyl, n-C14:0) <-> cardiolipin (tetratetradecanoyl, n-C14:0) + Glycerol in the cytoplasm. myristoyl-cardiolipin synthase (EC 2.7.8.-), encoded by PFLSS101_RS03175 or PFLSS101_RS00895 or PFLSS101_RS00185 or PFLSS101_RS19550. MetaNetX MNXR94338.
- 2 Phosphatidylglycerol (dihexadecanoyl, n-C16:0) <-> cardiolipin (tetrahexadecanoyl, n-C16:0) + Glycerol in the cytoplasm. palmitoyl-cardiolipin synthase (EC 2.7.8.-), encoded by PFLSS101_RS19550 or PFLSS101_RS00185 or PFLSS101_RS03175 or PFLSS101_RS00895. MetaNetX MNXR80553.
- 2 Phosphatidylglycerol (12-methyl-tetradecanoyl, anteiso-C15) <-> cardiolipin (12-methyl-tetradecanoyl, anteiso-C15) + Glycerol in the cytoplasm. anteisopentadecanoyl-cardiolipin synthase (EC 2.7.8.-), encoded by PFLSS101_RS00895 or PFLSS101_RS03175 or PFLSS101_RS00185 or PFLSS101_RS19550. MetaNetX MNXR80560.
- 2 Phosphatidylglycerol (14-methyl-hexadecanoyl, anteiso-C17) <-> cardiolipin (14-methyl-hexadecanoyl, anteiso-C17) + Glycerol in the cytoplasm. anteisoheptadecanoyl-cardiolipin synthase (EC 2.7.8.-), encoded by PFLSS101_RS00895 or PFLSS101_RS03175 or PFLSS101_RS19550 or PFLSS101_RS00185. MetaNetX MNXR80557.
- 2 Phosphatidylglycerol (12-methyltridecanoyl, iso-C14) <-> cardiolipin (12-methyl-tridecanoyl, iso-C14) + Glycerol in the cytoplasm. isotetradecanoyl-cardiolipin synthase (EC 2.7.8.-), encoded by PFLSS101_RS03175 or PFLSS101_RS00895 or PFLSS101_RS19550 or PFLSS101_RS00185. MetaNetX MNXR80558.
- 2 Phosphatidylglycerol (13-methyltetradecanoyl, iso-C15) <-> cardiolipin (13-methyl-tetradecanoyl, iso-C15) + Glycerol in the cytoplasm. isopentadecanoyl-cardiolipin synthase (EC 2.7.8.-), encoded by PFLSS101_RS19550 or PFLSS101_RS00185 or PFLSS101_RS03175 or PFLSS101_RS00895. MetaNetX MNXR80559.
- 2 Phosphatidylglycerol (14-methylpentadecanoyl, iso-C16) <-> cardiolipin (14-methyl-pentadecanoyl, iso-C16) + Glycerol in the cytoplasm. isohexadecanoyl-cardiolipin synthase (EC 2.7.8.-), encoded by PFLSS101_RS03175 or PFLSS101_RS00895 or PFLSS101_RS19550 or PFLSS101_RS00185. MetaNetX MNXR80561.
- 2 Phosphatidylglycerol (15-methyl-hexadecanoyl, iso-C17) <-> cardiolipin (15-methyl-hexadecanoyl, iso-C17) + Glycerol in the cytoplasm. isoheptadecanoyl-cardiolipin synthase (EC 2.7.8.-), encoded by PFLSS101_RS00895 or PFLSS101_RS03175 or PFLSS101_RS19550 or PFLSS101_RS00185. MetaNetX MNXR80556.
- ATP + Glycerol -> ADP + Glycerol 3-phosphate + proton in the cytoplasm. Glycerol Kinase (EC 2.7.1.30), encoded by PFLSS101_RS20710. Rhea 21647; KEGG R00847; MetaNetX MNXR100348.
- Dodecanoyl-ACP (n-C12:0ACP) + Glycerol 3-phosphate -> 1-acyl-sn-glycerol 3-phosphate(2-) + acyl carrier protein in the cytoplasm. glycerol-3-phosphate acyltransferase (C12:0) (EC 2.3.1.15), encoded by PFLSS101_RS20210 or (PFLSS101_RS19785 and PFLSS101_RS02665). MetaNetX MNXR55513.
- 1-acyl-sn-glycerol 3-phosphate(2-) + Dodecanoyl-ACP (n-C12:0ACP) -> acyl carrier protein + 1,2-didodecanoyl-sn-glycerol 3-phosphate in the cytoplasm. 1-tetradecanoyl-sn-glycerol 3-phosphate O-acyltransferase (n-C12:0) (EC 2.3.1.51), encoded by PFLSS101_RS00120 or PFLSS101_RS19600 or PFLSS101_RS26305 or PFLSS101_RS07060. MetaNetX MNXR68311.
- CTP + proton + 1,2-didodecanoyl-sn-glycerol 3-phosphate -> CDP-1,2-didodecanoylglycerol + Diphosphate in the cytoplasm. CDP-diacylglycerol synthetase (n-C12:0) (EC 2.7.7.41), encoded by PFLSS101_RS20105 or PFLSS101_RS00115. MetaNetX MNXR68647.
- CDP-1,2-didodecanoylglycerol + Glycerol 3-phosphate -> CMP + proton + Phosphatidylglycerophosphate (didodecanoyl, n-C12:0) in the cytoplasm. Phosphatidylglycerol synthase (n-C12:0) (EC 2.7.8.5), encoded by PFLSS101_RS00140 or PFLSS101_RS16520. MetaNetX MNXR69692.
- CDP-1,2-didodecanoylglycerol + L-serine -> CMP + proton + phosphatidylserine (didodecanoyl, n-C12:0) in the cytoplasm. Phosphatidylserine syntase (n-C12:0) (EC 2.7.8.8), encoded by PFLSS101_RS14305 or PFLSS101_RS04435. MetaNetX MNXR69812.
- proton + phosphatidylserine (didodecanoyl, n-C12:0) -> Carbon dioxide + phosphatidylethanolamine (didodecanoyl, n-C12:0) in the cytoplasm. Phosphatidylserine decarboxylase (n-C12:0) (EC 4.1.1.65), encoded by PFLSS101_RS23810. MetaNetX MNXR84034.
- 1-acyl-sn-glycerol 3-phosphate(2-) + Water -> laurate + Glycerol 3-phosphate + proton in the cytoplasm. Lysophospholipase L1 (2-acylglycerophosphotidate, n-C12:0) (EC 3.1.1.5), encoded by PFLSS101_RS01510 or PFLSS101_RS06210. MetaNetX MNXR3269.
- Glycerol 3-phosphate + Myristoyl-ACP (n-C14:0ACP) -> 1-tetradecanoyl-sn-glycerol 3-phosphate + acyl carrier protein in the cytoplasm. glycerol-3-phosphate acyltransferase (C14:0) (EC 2.3.1.15), encoded by PFLSS101_RS20210 or (PFLSS101_RS02665 and PFLSS101_RS19785). MetaNetX MNXR69065.
- 1-tetradecanoyl-sn-glycerol 3-phosphate + Myristoyl-ACP (n-C14:0ACP) -> acyl carrier protein + 1,2-ditetradecanoyl-sn-glycerol 3-phosphate in the cytoplasm. 1-tetradecanoyl-sn-glycerol 3-phosphate O-acyltransferase (n-C14:0) (EC 2.3.1.51), encoded by PFLSS101_RS00120 or PFLSS101_RS19600 or PFLSS101_RS26305 or PFLSS101_RS07060. MetaNetX MNXR81582.
- 1-tetradecanoyl-sn-glycerol 3-phosphate + Water -> Glycerol 3-phosphate + proton + tetradecanoate (n-C14:0) in the cytoplasm. Lysophospholipase L1 (2-acylglycerophosphotidate, n-C14:0) (EC 3.1.1.5), encoded by PFLSS101_RS06210 or PFLSS101_RS01510. MetaNetX MNXR3270.
- Glycerol 3-phosphate + cis-tetradec-7-enoyl-[acyl-carrier protein] (n-C14:1) -> 1-tetradec-7-enoyl-sn-glycerol 3-phosphate + acyl carrier protein in the cytoplasm. glycerol-3-phosphate acyltransferase (C14:1) (EC 2.3.1.15), encoded by PFLSS101_RS20210 or (PFLSS101_RS19785 and PFLSS101_RS02665). MetaNetX MNXR69066.
- 1-tetradec-7-enoyl-sn-glycerol 3-phosphate + cis-tetradec-7-enoyl-[acyl-carrier protein] (n-C14:1) -> acyl carrier protein + 1,2-ditetradec-7-enoyl-sn-glycerol 3-phosphate in the cytoplasm. 1-tetradec-7-enoyl-sn-glycerol 3-phosphate O-acyltransferase (n-C14:1) (EC 2.3.1.51), encoded by PFLSS101_RS00120 or PFLSS101_RS19600 or PFLSS101_RS26305 or PFLSS101_RS07060. MetaNetX MNXR68313.
- CTP + proton + 1,2-ditetradec-7-enoyl-sn-glycerol 3-phosphate -> CDP-1,2-ditetradec-7-enoylglycerol + Diphosphate in the cytoplasm. CDP-diacylglycerol synthetase (n-C14:1) (EC 2.7.7.41), encoded by PFLSS101_RS20105 or PFLSS101_RS00115. MetaNetX MNXR68649.
- CDP-1,2-ditetradec-7-enoylglycerol + Glycerol 3-phosphate -> CMP + proton + Phosphatidylglycerophosphate (ditetradec-7-enoyl, n-C14:1) in the cytoplasm. Phosphatidylglycerol synthase (n-C14:1) (EC 2.7.8.5), encoded by PFLSS101_RS16520 or PFLSS101_RS00140. MetaNetX MNXR69694.
- CDP-1,2-ditetradec-7-enoylglycerol + L-serine -> CMP + proton + phosphatidylserine (ditetradec-7-enoyl, n-C14:1) in the cytoplasm. Phosphatidylserine syntase (n-C14:1) (EC 2.7.8.8), encoded by PFLSS101_RS04435 or PFLSS101_RS14305. MetaNetX MNXR69814.
- proton + phosphatidylserine (ditetradec-7-enoyl, n-C14:1) -> Carbon dioxide + phosphatidylethanolamine (ditetradec-7-enoyl, n-C14:1) in the cytoplasm. Phosphatidylserine decarboxylase (n-C14:1) (EC 4.1.1.65), encoded by PFLSS101_RS23810. MetaNetX MNXR94266.
- 1-tetradec-7-enoyl-sn-glycerol 3-phosphate + Water -> Glycerol 3-phosphate + proton + tetradecenoate (n-C14:1) in the cytoplasm. Lysophospholipase L1 (2-acylglycerophosphotidate, n-C14:1) (EC 3.1.1.5), encoded by PFLSS101_RS01510 or PFLSS101_RS06210. MetaNetX MNXR69333.
- Glycerol 3-phosphate + Palmitoyl-ACP (n-C16:0ACP) -> 1-hexadecanoyl-sn-glycerol 3-phosphate + acyl carrier protein in the cytoplasm. glycerol-3-phosphate acyltransferase (C16:0) (EC 2.3.1.15), encoded by PFLSS101_RS20210 or (PFLSS101_RS02665 and PFLSS101_RS19785). MetaNetX MNXR69067.
- 1-hexadecanoyl-sn-glycerol 3-phosphate + Palmitoyl-CoA (n-C16:0CoA) -> Coenzyme A + 1,2-dihexadecanoyl-sn-glycerol 3-phosphate in the cytoplasm. palmitoyl-1-acylglycerol-3-phosphate O-acyltransferase (EC 2.3.1.51), encoded by PFLSS101_RS00120 or PFLSS101_RS07060 or PFLSS101_RS26305 or PFLSS101_RS19600. MetaNetX MNXR94332.
- CTP + proton + 1,2-dihexadecanoyl-sn-glycerol 3-phosphate -> CDP-1,2-dihexadecanoylglycerol + Diphosphate in the cytoplasm. CDP-diacylglycerol synthetase (n-C16:0) (EC 2.7.7.41), encoded by PFLSS101_RS00115 or PFLSS101_RS20105. MetaNetX MNXR82153.
- CDP-1,2-dihexadecanoylglycerol + Glycerol 3-phosphate -> CMP + proton + Phosphatidylglycerophosphate (dihexadecanoyl, n-C16:0) in the cytoplasm. Phosphatidylglycerol synthase (n-C16:0) (EC 2.7.8.5), encoded by PFLSS101_RS00140 or PFLSS101_RS16520. MetaNetX MNXR69695.
- CDP-1,2-dihexadecanoylglycerol + L-serine -> CMP + proton + phosphatidylserine (dihexadecanoyl, n-C16:0) in the cytoplasm. Phosphatidylserine syntase (n-C16:0) (EC 2.7.8.8), encoded by PFLSS101_RS14305 or PFLSS101_RS04435. MetaNetX MNXR69815.
- proton + phosphatidylserine (dihexadecanoyl, n-C16:0) -> Carbon dioxide + phosphatidylethanolamine (dihexadecanoyl, n-C16:0) in the cytoplasm. Phosphatidylserine decarboxylase (n-C16:0) (EC 4.1.1.65), encoded by PFLSS101_RS23810. MetaNetX MNXR69804.
- 1-hexadecanoyl-sn-glycerol 3-phosphate + Palmitoyl-ACP (n-C16:0ACP) -> acyl carrier protein + 1,2-dihexadecanoyl-sn-glycerol 3-phosphate in the cytoplasm. 1-hexadecanoyl-sn-glycerol 3-phosphate O-acyltransferase (n-C16:0) (EC 2.3.1.51), encoded by PFLSS101_RS26305 or PFLSS101_RS19600 or PFLSS101_RS07060 or PFLSS101_RS00120. MetaNetX MNXR81583.
- 1-hexadecanoyl-sn-glycerol 3-phosphate + Water -> Glycerol 3-phosphate + proton + Hexadecanoate (n-C16:0) in the cytoplasm. Lysophospholipase L1 (2-acylglycerophosphotidate, n-C16:0) (EC 3.1.1.5), encoded by PFLSS101_RS06210 or PFLSS101_RS01510. MetaNetX MNXR69334.
- Glycerol 3-phosphate + cis-hexadec-9-enoyl-[acyl-carrier protein] (n-C16:1) -> 1-hexadec-9-enoyl-sn-glycerol 3-phosphate + acyl carrier protein in the cytoplasm. glycerol-3-phosphate acyltransferase (C16:1) (EC 2.3.1.15), encoded by PFLSS101_RS20210 or (PFLSS101_RS02665 and PFLSS101_RS19785). MetaNetX MNXR82925.
- 1-hexadec-9-enoyl-sn-glycerol 3-phosphate + cis-hexadec-9-enoyl-[acyl-carrier protein] (n-C16:1) -> acyl carrier protein + 1,2-dihexadec-9-enoyl-sn-glycerol 3-phosphate in the cytoplasm. 1-hexadec-7-enoyl-sn-glycerol 3-phosphate O-acyltransferase (n-C16:1) (EC 2.3.1.51), encoded by PFLSS101_RS00120 or PFLSS101_RS26305 or PFLSS101_RS19600 or PFLSS101_RS07060. MetaNetX MNXR81585.
- CTP + proton + 1,2-dihexadec-9-enoyl-sn-glycerol 3-phosphate -> CDP-1,2-dihexadec-9-enoylglycerol + Diphosphate in the cytoplasm. CDP-diacylglycerol synthetase (n-C16:1) (EC 2.7.7.41), encoded by PFLSS101_RS20105 or PFLSS101_RS00115. MetaNetX MNXR68652.
- CDP-1,2-dihexadec-9-enoylglycerol + Glycerol 3-phosphate -> CMP + proton + Phosphatidylglycerophosphate (dihexadec-9-enoyl, n-C16:1) in the cytoplasm. Phosphatidylglycerol synthase (n-C16:1) (EC 2.7.8.5), encoded by PFLSS101_RS00140 or PFLSS101_RS16520. MetaNetX MNXR69697.
- CDP-1,2-dihexadec-9-enoylglycerol + L-serine -> CMP + proton + phosphatidylserine (dihexadec-9-enoyl, n-C16:1) in the cytoplasm. Phosphatidylserine syntase (n-C16:1) (EC 2.7.8.8), encoded by PFLSS101_RS04435 or PFLSS101_RS14305. MetaNetX MNXR69816.
- proton + phosphatidylserine (dihexadec-9-enoyl, n-C16:1) -> Carbon dioxide + phosphatidylethanolamine (dihexadec-9enoyl, n-C16:1) in the cytoplasm. Phosphatidylserine decarboxylase (n-C16:1) (EC 4.1.1.65), encoded by PFLSS101_RS23810. MetaNetX MNXR84036.
- 1-hexadec-9-enoyl-sn-glycerol 3-phosphate + Water -> Glycerol 3-phosphate + proton + Hexadecenoate (n-C16:1) in the cytoplasm. Lysophospholipase L1 (2-acylglycerophosphotidate, n-C16:1) (EC 3.1.1.5), encoded by PFLSS101_RS06210 or PFLSS101_RS01510. MetaNetX MNXR80380.
- Glycerol 3-phosphate + Octadecanoyl-ACP (n-C18:0ACP) -> 1-octadecanoyl-sn-glycerol 3-phosphate + acyl carrier protein in the cytoplasm. glycerol-3-phosphate acyltransferase (C18:0) (EC 2.3.1.15), encoded by PFLSS101_RS20210 or (PFLSS101_RS19785 and PFLSS101_RS02665). MetaNetX MNXR82926.
- 1-octadecanoyl-sn-glycerol 3-phosphate + Octadecanoyl-ACP (n-C18:0ACP) -> acyl carrier protein + 1,2-dioctadecanoyl-sn-glycerol 3-phosphate in the cytoplasm. 1-octadecanoyl-sn-glycerol 3-phosphate O-acyltransferase (n-C18:0) (EC 2.3.1.51), encoded by PFLSS101_RS19600 or PFLSS101_RS26305 or PFLSS101_RS07060 or PFLSS101_RS00120. MetaNetX MNXR81586.
- 1-octadecanoyl-sn-glycerol 3-phosphate + Water -> Glycerol 3-phosphate + proton + octadecanoate (n-C18:0) in the cytoplasm. Lysophospholipase L1 (2-acylglycerophosphotidate, n-C18:0) (EC 3.1.1.5), encoded by PFLSS101_RS06210 or PFLSS101_RS01510. MetaNetX MNXR69336.
- Glycerol 3-phosphate + cis-octadec-11-enoyl-[acyl-carrier protein] (n-C18:1) -> 1-octadec-11-enoyl-sn-glycerol 3-phosphate + acyl carrier protein in the cytoplasm. glycerol-3-phosphate acyltransferase (C18:1) (EC 2.3.1.15), encoded by PFLSS101_RS20210 or (PFLSS101_RS19785 and PFLSS101_RS02665). MetaNetX MNXR82928.
- 1-octadec-11-enoyl-sn-glycerol 3-phosphate + cis-octadec-11-enoyl-[acyl-carrier protein] (n-C18:1) -> acyl carrier protein + 1,2-dioctadec-11-enoyl-sn-glycerol 3-phosphate in the cytoplasm. 1-octadec-7-enoyl-sn-glycerol 3-phosphate O-acyltransferase (n-C18:1) (EC 2.3.1.51), encoded by PFLSS101_RS19600 or PFLSS101_RS26305 or PFLSS101_RS07060 or PFLSS101_RS00120. MetaNetX MNXR81588.
- CTP + proton + 1,2-dioctadec-11-enoyl-sn-glycerol 3-phosphate -> CDP-1,2-dioctadec-11-enoylglycerol + Diphosphate in the cytoplasm. CDP-diacylglycerol synthetase (n-C18:1) (EC 2.7.7.41), encoded by PFLSS101_RS00115 or PFLSS101_RS20105. MetaNetX MNXR68654.
- CDP-1,2-dioctadec-11-enoylglycerol + Glycerol 3-phosphate -> CMP + proton + Phosphatidylglycerophosphate (dioctadec-11-enoyl, n-C18:1) in the cytoplasm. Phosphatidylglycerol synthase (n-C18:1) (EC 2.7.8.5), encoded by PFLSS101_RS00140 or PFLSS101_RS16520. MetaNetX MNXR69699.
- CDP-1,2-dioctadec-11-enoylglycerol + L-serine -> CMP + proton + phosphatidylserine (dioctadec-11-enoyl, n-C18:1) in the cytoplasm. Phosphatidylserine syntase (n-C18:1) (EC 2.7.8.8), encoded by PFLSS101_RS04435 or PFLSS101_RS14305. MetaNetX MNXR69818.
- proton + phosphatidylserine (dioctadec-11-enoyl, n-C18:1) -> Carbon dioxide + phosphatidylethanolamine (dioctadec-11-enoyl, n-C18:1) in the cytoplasm. Phosphatidylserine decarboxylase (n-C18:1) (EC 4.1.1.65), encoded by PFLSS101_RS23810. MetaNetX MNXR69807.
- 1-octadec-11-enoyl-sn-glycerol 3-phosphate + Water -> Glycerol 3-phosphate + proton + octadecenoate (n-C18:1) in the cytoplasm. Lysophospholipase L1 (2-acylglycerophosphotidate, n-C18:1) (EC 3.1.1.5), encoded by PFLSS101_RS01510 or PFLSS101_RS06210. MetaNetX MNXR69337.
- fa4coa,Anteiso-C15:0 CoA Anteisopentadecanoyl-CoA + Glycerol 3-phosphate + proton -> 1-anteisopentadecanoyl-sn-glycerol 3-phosphate (12-methyl-tetradecanoyl, anteiso-C15) + Coenzyme A in the cytoplasm. anteisopentadecanoyl-glycerol-3-phosphate O-acyltransferase (EC 2.3.1.15), encoded by PFLSS101_RS20210 or (PFLSS101_RS19785 and PFLSS101_RS02665). MetaNetX MNXR28666.
- 1-anteisopentadecanoyl-sn-glycerol 3-phosphate (12-methyl-tetradecanoyl, anteiso-C15) + fa4coa,Anteiso-C15:0 CoA Anteisopentadecanoyl-CoA -> Coenzyme A + proton + 1,2-dianteisopentadecanoyl-sn-glycerol 3-phosphate (12-methyl-tetradecanoyl, anteiso-C15) in the cytoplasm. anteisopentadecanoyl-1-acylglycerol-3-phosphate O-acyltransferase (EC 2.3.1.51), encoded by PFLSS101_RS00120 or PFLSS101_RS19600 or PFLSS101_RS26305 or PFLSS101_RS07060. MetaNetX MNXR28675.
- CTP + proton + 1,2-dianteisopentadecanoyl-sn-glycerol 3-phosphate (12-methyl-tetradecanoyl, anteiso-C15) -> CDP-1,2-dianteisopentadecanoylglycerol (12-methyl-tetradecanoyl, anteiso-C15) + Diphosphate in the cytoplasm. anteisopentadecanoyl-phosphatidate cytidylyltransferase (EC 2.7.7.41), encoded by PFLSS101_RS00115 or PFLSS101_RS20105. MetaNetX MNXR80505.
- CDP-1,2-dianteisopentadecanoylglycerol (12-methyl-tetradecanoyl, anteiso-C15) + Glycerol 3-phosphate -> CMP + proton + Phosphatidylglycerophosphate (12-methyl-tetradecanoyl, anteiso-C15) in the cytoplasm. anteisopentadecanoyl-CDPdiacylglycerolsn-glycerol-3-phosphate 3-phosphatidyltransferase (EC 2.7.8.5), encoded by PFLSS101_RS16520 or PFLSS101_RS00140. MetaNetX MNXR28720.
- CDP-1,2-dianteisopentadecanoylglycerol (12-methyl-tetradecanoyl, anteiso-C15) + L-serine -> CMP + proton + Phosphatidylserine (12-methyl-tetradecanoyl, anteiso-C15) in the cytoplasm. anteisopentadecanoyl-CDPdiacylglycerol-serine O-phosphatidyltransferase (EC 2.7.8.8), encoded by PFLSS101_RS14305 or PFLSS101_RS04435. MetaNetX MNXR28687.
- proton + Phosphatidylserine (12-methyl-tetradecanoyl, anteiso-C15) -> Carbon dioxide + Phosphatidylethanolamine (12-methyl-tetradecanoyl, anteiso-C15) in the cytoplasm. anteisopentadecanoyl-phosphatidylserine decarboxylase (EC 4.1.1.65), encoded by PFLSS101_RS23810. MetaNetX MNXR28693.
- fa12coa,Anteiso-C17:0 CoA Anteisoheptadecanoyl-CoA + Glycerol 3-phosphate -> 1-anteisoheptadecanoyl-sn-glycerol 3-phosphate (14-methyl-hexadecanoyl, anteiso-C17) + Coenzyme A in the cytoplasm. anteisoheptadecanoyl-glycerol-3-phosphate O-acyltransferase (EC 2.3.1.15), encoded by PFLSS101_RS20210 or (PFLSS101_RS02665 and PFLSS101_RS19785). MetaNetX MNXR28663.
- 1-anteisoheptadecanoyl-sn-glycerol 3-phosphate (14-methyl-hexadecanoyl, anteiso-C17) + fa12coa,Anteiso-C17:0 CoA Anteisoheptadecanoyl-CoA -> Coenzyme A + 1,2-dianteisoheptadecanoyl-sn-glycerol 3-phosphate (14-methyl-hexadecanoyl, anteiso-C17) in the cytoplasm. anteisoheptadecanoyl-1-acylglycerol-3-phosphate O-acyltransferase (EC 2.3.1.51), encoded by PFLSS101_RS26305 or PFLSS101_RS19600 or PFLSS101_RS07060 or PFLSS101_RS00120. MetaNetX MNXR28671.
- CTP + proton + 1,2-dianteisoheptadecanoyl-sn-glycerol 3-phosphate (14-methyl-hexadecanoyl, anteiso-C17) -> CDP-1,2-dianteisoheptadecanoylglycerol (14-methyl-hexadecanoyl, anteiso-C17) + Diphosphate in the cytoplasm. anteisoheptadecanoyl-phosphatidate cytidylyltransferase (EC 2.7.7.41), encoded by PFLSS101_RS00115 or PFLSS101_RS20105. MetaNetX MNXR80502.
- CDP-1,2-dianteisoheptadecanoylglycerol (14-methyl-hexadecanoyl, anteiso-C17) + Glycerol 3-phosphate -> CMP + proton + Phosphatidylglycerophosphate (14-methyl-hexadecanoyl, anteiso-C17) in the cytoplasm. anteisoheptadecanoyl-CDPdiacylglycerolsn-glycerol-3-phosphate 3-phosphatidyltransferase (EC 2.7.8.5), encoded by PFLSS101_RS16520 or PFLSS101_RS00140. MetaNetX MNXR28717.
- Water + Phosphatidylglycerophosphate (14-methyl-hexadecanoyl, anteiso-C17) -> Phosphatidylglycerol (14-methyl-hexadecanoyl, anteiso-C17) + hydrogenphosphate in the cytoplasm. anteisoheptadecanoyl-Phosphatidylglycerophosphate phosphohydrolase (EC 3.1.3.27), no gene assigned. MetaNetX MNXR28723.
- CDP-1,2-dianteisoheptadecanoylglycerol (14-methyl-hexadecanoyl, anteiso-C17) + L-serine -> CMP + proton + Phosphatidylserine (14-methyl-hexadecanoyl, anteiso-C17) in the cytoplasm. anteisoheptadecanoyl-CDPdiacylglycerol-serine O-phosphatidyltransferase (EC 2.7.8.8), encoded by PFLSS101_RS14305 or PFLSS101_RS04435. MetaNetX MNXR28684.
- proton + Phosphatidylserine (14-methyl-hexadecanoyl, anteiso-C17) -> Carbon dioxide + Phosphatidylethanolamine (14-methyl-hexadecanoyl, anteiso-C17) in the cytoplasm. anteisoheptadecanoyl-phosphatidylserine decarboxylase (EC 4.1.1.65), encoded by PFLSS101_RS23810. MetaNetX MNXR28690.